Anaplerotic reactions in Saccharomyces cerevisiae S288C
Subsystem of iMM904_peroxisome_fbc2 (silicolife/yeastchassis), a genome-scale metabolic model of Saccharomyces cerevisiae S288C. It holds 10 reactions and 11 genes.

1. fructose bisphosphatase (FBP), EC 3.1.3.11
   D Fructose 1 6 bisphosphate + H2O → D Fructose 6 phosphate + Phosphate  (cytosol)
   Genes: FBP1 [YLR377C]

2. Isocitrate lyase (ICL), EC 4.1.3.1
   Isocitrate → Glyoxylate + Succinate  (cytosol)
   Genes: ICL1 [YER065C]

3. malate synthase (MALSp), EC 4.1.3.2
   Acetyl CoA + Glyoxylate + H2O → CoA + H + L Malate  (peroxisome)
   Genes: DAL7 [YIR031C] or MLS1 [YNL117W]

4. 2 methylcitrate synthase (MCITSm), EC 4.1.3.31
   H2O + Oxaloacetate + Propanoyl CoA → 2 Methylcitrate + CoA + H  (mitochondria)
   Genes: CIT3 [YPR001W]

5. aconitase mitochondrial (ACONT3m), EC 4.2.1.3
   2 Methylcitrate ⇌ methylisocitrate  (mitochondria)
   Genes: PDH1 [YPR002W]

6. methylisocitrate lyase (MCITL2m), EC 4.1.3.30
   methylisocitrate → Pyruvate + Succinate  (mitochondria)
   Genes: ICL2 [YPR006C]

7. malic enzyme NAD mitochondrial (ME1m), EC 1.1.1.38
   L Malate + NAD+ → CO2 + Nicotinamide adenine dinucleotide reduced + Pyruvate  (mitochondria)
   Genes: MAE1 [YKL029C]

8. malic enzyme NADP mitochondrial (ME2m), EC 1.1.1.40
   L Malate + NADP+ → CO2 + Nicotinamide adenine dinucleotide phosphate reduced + Pyruvate  (mitochondria)
   Genes: MAE1 [YKL029C]

9. pyruvate carboxylase (PC), EC 6.4.1.1
   ATP + Bicarbonate + Pyruvate → ADP + H + Oxaloacetate + Phosphate  (cytosol)
   Genes: PYC2 [YBR218C] or PYC1 [YGL062W]

10. phosphoenolpyruvate carboxykinase (PPCK), EC 4.1.1.49
   ATP + Oxaloacetate → ADP + CO2 + Phosphoenolpyruvate  (cytosol)
   Genes: PCK1 [YKR097W]

Genes: PDH1, FBP1, ICL1, DAL7, MLS1, ICL2, CIT3, MAE1, PYC2, PYC1, PCK1